One subsystem of 2585117.3 (emmamglass/ProbioticsAndWomensHealth), a genome-scale metabolic model of Alistipes onderdonkii subsp. vulgaris: 3 reactions and 4 genes.
The model file names no subsystems; reactions are grouped by the subsystem or pathway that their identifiers have in BiGG, VMH, KEGG or MetaCyc, so a group may be only a fragment of its pathway.
Identifiers like ccz:CCALI_02601 are KEGG genes, often of other species, which seem to stand in for this genome's matching genes.

- L-Galactose + NAD <-> L-Galactono-1,4-lactone + NADH + H+ in the cytosol. L-Galactose:Nad+ 1-Oxidoreductase (EC 1.1.1.122, 1.1.1.316), encoded by ccz:CCALI_02601 or cohn:KCTCHS21_21120.
- L-Ascorbate 6-phosphate + H2O <-> 3-keto-L-gulonate-6-phosphate in the cytosol. L-ascorbate 6-phosphate lactonase (EC 3.1.1.-), encoded by efa:EF1125.
- Glucurone + 2 H2O + NAD <-> D-Glucarate + NADH + 3 H+ in the cytosol. D-Glucuronolactone:NAD+ oxidoreductase (EC 1.2.1.3), encoded by sld:T261_0279.

Genes: ccz:CCALI_02601, cohn:KCTCHS21_21120, efa:EF1125, sld:T261_0279

Subsystem: Ascorbate and aldarate metabolism